One subsystem of SRR9274978.asm1 (Gibbons-Lab/2021_microbiome_course_data), a genome-scale metabolic model of an organism or community that the file does not name: 16 reactions and 15 genes.
The model file names no subsystems; reactions are grouped by the subsystem or pathway that their identifiers have in BiGG, VMH, KEGG or MetaCyc, so a group may be only a fragment of its pathway.

- 2-Amino-4-hydroxy-6-(erythro-1,2,3-trihydroxypropyl)dihydropteridine triphosphate + 3 H2O -> Dihydroneopterin + 2 H+ + 3 Phosphate in the cytosol. Alkaline phosphatase (Dihydroneopterin), encoded by k141_107_32.
- 4-(cytidine 5'-diphospho)-2-C-methyl-D-erythritol + ATP -> 2-phospho-4-(cytidine 5'-diphospho)-2-C-methyl-D-erythritol + ADP + H+ in the cytosol. 4-(cytidine 5'-diphospho)-2-C-methyl-D-erythritol kinase, encoded by k141_104_6.
- ATP + Dephospho-CoA -> ADP + CoA + H+ in the cytosol. Dephospho-CoA kinase, encoded by k141_108_345.
- ATP + GTP -> AMP + Guanosine 3'-diphosphate 5'-triphosphate + H+ in the cytosol. ATP:GTP 3'-diphosphotransferase (EC 2.7.6.5), encoded by k141_100_127 or k141_100_155.
- 4-Amino-5-hydroxymethyl-2-methylpyrimidine + ATP -> 4-Amino-2-methyl-5-phosphomethylpyrimidine + ADP + H+ in the cytosol. Hydroxymethylpyrimidine kinase (ATP), encoded by k141_100_290.
- ATP + H+ + Lipoate -> Lipoyl-AMP + Diphosphate in the cytosol. Lipoate-ATP adenylate transferase, encoded by k141_103_43.
- ATP + NAD+ -> ADP + NADP+ + H+ in the cytosol. NAD kinase, encoded by k141_100_23.
- D-4'-Phosphopantothenate + CTP + L-Cysteine -> N-((R)-4-Phosphopantothenoyl)-L-cysteine + CMP + Diphosphate + H+ in the cytosol. Phosphopantothenate-cysteine ligase, encoded by k141_108_130.
- ATP + Riboflavin C17H20N4O6 -> ADP + FMN C17H19N4O9P + H+ in the cytosol. Riboflavin kinase, encoded by k141_108_4.
- ATP + FMN C17H19N4O9P + H+ -> FAD + Diphosphate in the cytosol. FMN adenylyltransferase, encoded by k141_108_4.
- Fe2+ + Staphyloferrin A <-> Iron bound extracellular staphyloferrin A in the extracellular space. Staphyloferrin A Mediated Iron Acquisition, encoded by k141_100_164.
- Fe2+ + Staphyloferrin B <-> Iron bound extracellular staphyloferrin B in the extracellular space. Staphyloferrin B Mediated Iron Acquisition, encoded by k141_100_164.
- Hydrogen peroxide + Reduced thioredoxin -> 2 H2O + Oxidized thioredoxin in the cytosol. Hydrogen peroxide reductase (thioredoxin) (EC 1.11.1.15, 1.11.1.16), encoded by k141_100_15 or k141_103_55.
- GcvH N6-(lipoyl)lysine + Glycine + H+ -> CO2 + S-Aminomethyldihydrolipoylprotein (gcvH) in the cytosol. Glycine-cleavage complex, encoded by k141_103_50.
- S-Aminomethyldihydrolipoylprotein (gcvH) + 5,6,7,8-Tetrahydrofolate -> Dihydrolipolprotein (gcvH) + 5,10-Methylenetetrahydrofolate + Ammonium in the cytosol. Glycine cleavage complex, encoded by k141_103_50.
- Dihydrolipolprotein (gcvH) + NAD+ <-> GcvH N6-(lipoyl)lysine + H+ + NADH in the cytosol. Glycine-cleavage complex, encoded by k141_100_57 and k141_103_50.

Genes: k141_107_32, k141_104_6, k141_108_345, k141_108_4, k141_103_50, k141_100_57, k141_100_127, k141_100_155, k141_100_290, k141_103_43, k141_100_23, k141_108_130, k141_100_164, k141_100_15, k141_103_55

Subsystem: Cofactor and Prosthetic Group Metabolism